Pentose and glucuronate interconversions in Secundilactobacillus paracollinoides DSM 15502 = JCM 11969
Subsystem of Lactobacillus paracollinoides DSM 15502 = JCM 11969 (Tjmoutinho/Lactobacillus), a genome-scale metabolic model of Secundilactobacillus paracollinoides DSM 15502 = JCM 11969. It holds 11 reactions and 30 genes.
The model file names no subsystems; reactions are grouped by the subsystem or pathway that their identifiers have in BiGG, VMH, KEGG or MetaCyc, so a group may be only a fragment of its pathway.

- ATP + D-Ribulose <=> ADP + H+ + D-Ribulose5-phosphate in the cytosol. ATP:D-ribulose 5-phosphotransferase (EC 2.7.1.16, 2.7.1.47), encoded by 1423785_._3_._peg_._2965 or 1423785_._3_._peg_._1841.
- Xylose <=> D-Lyxulose in the cytosol. D-xylose aldose-ketose-isomerase (EC 5.3.1.5), encoded by 1423785_._3_._peg_._1694 or (1423785_._3_._peg_._4401 or 1423785_._3_._peg_._4402).
- ATP + D-Lyxulose <=> ADP + H+ + D-Xylulose5-phosphate in the cytosol. ATP:D-xylulose 5-phosphotransferase (EC 2.7.1.17), encoded by 1423785_._3_._peg_._1697 or 1423785_._3_._peg_._1698 or 1423785_._3_._peg_._3107.
- L-ribulose-5-phosphate <=> D-Xylulose5-phosphate in the cytosol. L-ribulose-5-phosphate 4-epimerase (EC 5.1.3.4), encoded by 1423785_._3_._peg_._2966 or 1423785_._3_._peg_._2967.
- UTP + Glucose-1-phosphate <=> PPi + UDP-glucose in the cytosol. UTP:alpha-D-glucose-1-phosphate uridylyltransferase (EC 2.7.7.9), encoded by 1423785_._3_._peg_._4350 or 1423785_._3_._peg_._549.
- NAD + 2-keto-3-deoxygluconate <=> NADH + H+ + 2,5-Diketo-3-deoxy-D-gluconate in the cytosol. 2-Dehydro-3-deoxy-D-gluconate:NAD+ 5-oxidoreductase (EC 1.1.1.125, 1.1.1.127), encoded by (1423785_._3_._peg_._1596 or 1423785_._3_._peg_._2730) or (1423785_._3_._peg_._1596 or 1423785_._3_._peg_._2730).
- NADP + L-Lyxitol <=> NADPH + H+ + L-Arabinose in the cytosol. L-Arabitol:NADP+ 1-oxidoreductase (EC 1.1.1.21), encoded by 1423785_._3_._peg_._1082 or 1423785_._3_._peg_._1837 or 1423785_._3_._peg_._1838 or 1423785_._3_._peg_._1839 or 1423785_._3_._peg_._2346 or 1423785_._3_._peg_._2742 or 1423785_._3_._peg_._3179 or 1423785_._3_._peg_._336 or 1423785_._3_._peg_._337.
- L-Arabinose <=> L-Ribulose in the cytosol. L-Arabinose aldose-ketose-isomerase (EC 5.3.1.4), encoded by 1423785_._3_._peg_._2968 or 1423785_._3_._peg_._2969.
- ATP + L-Ribulose <=> ADP + H+ + L-ribulose-5-phosphate in the cytosol. ATP:L-ribulose 5-phosphotransferase (EC 2.7.1.16), encoded by 1423785_._3_._peg_._2965.
- L-ribulose-5-phosphate <=> L-Xylulose 5-phosphate in the cytosol. L-ribulose-5-phosphate 3-epimerase (EC 5.-.-.-, 5.1.3.1, 5.1.3.22), encoded by 1423785_._3_._peg_._1834 or 1423785_._3_._peg_._4016 or 1423785_._3_._peg_._4192.
- L-Xylulose 1-phosphate <=> Glycerone-phosphate + Glycolaldehyde in the cytosol. L-xylulose 1-phosphate glycolaldehyde-lyase (glycerone-phosphate-forming) (EC 4.1.2.19), encoded by 1423785_._3_._peg_._3474 or 1423785_._3_._peg_._3475.

Genes: 1423785_._3_._peg_._1697, 1423785_._3_._peg_._1698, 1423785_._3_._peg_._3107, 1423785_._3_._peg_._2966, 1423785_._3_._peg_._2967, 1423785_._3_._peg_._2965, 1423785_._3_._peg_._1841, 1423785_._3_._peg_._2968, 1423785_._3_._peg_._2969, 1423785_._3_._peg_._1694, 1423785_._3_._peg_._4401, 1423785_._3_._peg_._4402, 1423785_._3_._peg_._4350, 1423785_._3_._peg_._549, 1423785_._3_._peg_._1596, 1423785_._3_._peg_._2730, 1423785_._3_._peg_._1834, 1423785_._3_._peg_._4016, 1423785_._3_._peg_._4192, 1423785_._3_._peg_._1082, 1423785_._3_._peg_._1837, 1423785_._3_._peg_._1838, 1423785_._3_._peg_._1839, 1423785_._3_._peg_._2346, 1423785_._3_._peg_._2742, 1423785_._3_._peg_._3179, 1423785_._3_._peg_._336, 1423785_._3_._peg_._337, 1423785_._3_._peg_._3474, 1423785_._3_._peg_._3475